EMBL GEMs Lactobacillus paracasei subsp paracasei JCM 8130: Inorganic Ion Transport and Metabolism
Organism: Lactobacillus paracasei subsp paracasei JCM 8130
29 reactions and 12 genes.
The model file names no subsystems; reactions are grouped by the subsystem or pathway that their identifiers have in BiGG, VMH, KEGG or MetaCyc, so a group may be only a fragment of its pathway.

reaction | equation | compartment | EC | gene rule | PMID
Chloride transport out via proton antiport (2:1) (periplasm) | H+ [cytosol] + 2 Chloride [periplasm] -> 2 Chloride [cytosol] + H+ [periplasm] | several | - | WP_003564276.1 | -
Cobalt (Co+2) transport out via proton antiport (periplasm) | Co2+ [cytosol] + H+ [periplasm] -> H+ [cytosol] + Co2+ [periplasm] | several | - | WP_003567730.1 | -
Cuprous Oxidase (Cu+1) | 4 Cu+ + 4 H+ + O2 -> 4 Cu2+ + 2 H2O | periplasm | 1.16.3 | WP_003599835.1 | -
Copper transport in via permease (no H+) | Cu2+ [periplasm] -> Cu2+ [cytosol] | several | - | - | -
Copper (Cu+2) ABC transporter (periplasm) | ATP [cytosol] + Cu2+ [cytosol] + H2O [cytosol] -> ADP [cytosol] + H+ [cytosol] + Phosphate [cytosol] + Cu2+ [periplasm] | several | 3.6.3.4 | WP_003592581.1 | -
FMNH2-dependent monooxygenase | Reduced FMN + Isethionic acid + O2 -> FMN + Glycolaldehyde + H+ + H2O + Sulfite | cytosol | 1.14.14.5 | - | -
Iron (II) transport via ABC system (periplasm) | ATP [cytosol] + H2O [cytosol] + Fe2+ [periplasm] -> ADP [cytosol] + Fe2+ [cytosol] + H+ [cytosol] + Phosphate [cytosol] | several | - | WP_003562949.1 or WP_004562093.1 | -
Fe-enterobactin transport via ABC system (periplasm) | ATP [cytosol] + H2O [cytosol] + Fe-enterobactin [periplasm] -> ADP [cytosol] + Fe-enterobactin [cytosol] + H+ [cytosol] + Phosphate [cytosol] | several | 3.6.3.34 | - | -
Fe-enterobactin reduction (Fe(III)-unloading) | 2 Fe-enterobactin + Reduced riboflavin -> 2 Enterochelin + 2 Fe2+ + 2 H+ + Riboflavin | cytosol | - | - | -
Enterochelin transport (secretion periplasm) | Enterochelin [periplasm] + H+ [periplasm] -> H+ [cytosol] + Enterochelin [extracellular space] | several | - | - | -
Ferroxidase | 4 Fe2+ + 4 H+ + O2 -> 4 Fe3+ + 2 H2O | periplasm | 1.16.3.1 | WP_003599835.1 | -
Iron (III) transport via ABC system (periplasm to cytoplasm) | ATP [cytosol] + H2O [cytosol] + Fe3+ [periplasm] -> ADP [cytosol] + Fe3+ [cytosol] + H+ [cytosol] + Phosphate [cytosol] | several | 3.6.3.30 | - | -
Potassium transport in via proton symport (periplasm) | H+ [periplasm] + Potassium [periplasm] -> H+ [cytosol] + Potassium [cytosol] | several | - | WP_003599714.1 | -
Magnesium (Mg+2) ABC transporter (ubtake, periplasm) | ATP [cytosol] + H2O [cytosol] + Magnesium [periplasm] -> ADP [cytosol] + H+ [cytosol] + Magnesium [cytosol] + Phosphate [cytosol] | several | 3.6.3.2 | WP_003563659.1 or WP_003566079.1 or WP_003603201.1 | -
Sodium proton antiporter (H:NA is 1.5) (periplasm) | 2 Sodium [cytosol] + 3 H+ [periplasm] -> 3 H+ [cytosol] + 2 Sodium [periplasm] | several | - | - | -
Ammonia reversible transport (periplasm) | Ammonium [periplasm] <-> Ammonium [cytosol] | several | - | WP_016383474.1 (can also be spontaneous) | -
O2 transport via diffusion (periplasm) | O2 [periplasm] <-> O2 [cytosol] | several | - | none (spontaneous) | -
Phosphate reversible transport via symport (periplasm) | H+ [periplasm] + Phosphate [periplasm] <-> H+ [cytosol] + Phosphate [cytosol] | several | - | - | -
Cadmium (Cd+2) ABC transporter (periplasm) | ATP [cytosol] + Cadmium [cytosol] + H2O [cytosol] -> ADP [cytosol] + H+ [cytosol] + Phosphate [cytosol] + Cadmium [periplasm] | several | 3.6.3.46 | WP_003592581.1 | -
Cadmium (+2) transport in via permease (no H+) | Cadmium [periplasm] -> Cadmium [cytosol] | several | - | - | -
Cadmium (Cd+2) transport out via proton antiport (periplasm) | Cadmium [cytosol] + H+ [periplasm] -> H+ [cytosol] + Cadmium [periplasm] | several | - | WP_003567730.1 | -
Manganese (Mn+2) transport out via proton antiport (periplasm) | Mn2+ [cytosol] + H+ [periplasm] -> H+ [cytosol] + Mn2+ [periplasm] | several | - | WP_003567730.1 | -
Manganese transport in via permease (no H+) | Mn2+ [periplasm] -> Mn2+ [cytosol] | several | - | - | -
Nickle (Ni+2) ABC transporter (periplasm) | ATP [cytosol] + H2O [cytosol] + Nickel [cytosol] -> ADP [cytosol] + H+ [cytosol] + Phosphate [cytosol] + Nickel [periplasm] | several | 3.6.3.24 | WP_003592581.1 | -
Nickel transport via ABC system (uptake, periplasm) | ATP [cytosol] + H2O [cytosol] + Nickel [periplasm] -> ADP [cytosol] + H+ [cytosol] + Nickel [cytosol] + Phosphate [cytosol] | several | 3.6.3.24 | WP_003603201.1 | -
Nickle (Ni+2) transport out via proton antiport (periplasm) | Nickel [cytosol] + H+ [periplasm] -> H+ [cytosol] + Nickel [periplasm] | several | - | WP_003567730.1 | -
Zinc (Zn+2) ABC transporter, efflux (periplasm) | ATP [cytosol] + H2O [cytosol] + Zinc [cytosol] -> ADP [cytosol] + H+ [cytosol] + Phosphate [cytosol] + Zinc [periplasm] | several | 3.6.3.5 | WP_003577000.1 or WP_003592581.1 | -
Zinc transport in via permease (no H+) | Zinc [periplasm] -> Zinc [cytosol] | several | - | - | -
Zinc (Zn+2) transport out via proton antiport (periplasm) | Zinc [cytosol] + H+ [periplasm] -> H+ [cytosol] + Zinc [periplasm] | several | - | WP_003567730.1 | -